One subsystem of C_difficile_630 (cumbof/muODE), a genome-scale metabolic model of an organism or community that the file does not name: 6 reactions and 9 genes.

- H+ + meso-2,6-Diaminopimelate → CO2 + L-Lysine in the cytosol. meso-2,6-diaminoheptanedioate carboxy-lyase (L-lysine-forming) (EC 4.1.1.20), encoded by NC_009089_1_2131.
- ATP + L-Aspartate ⇌ ADP + 4-Phospho-L-aspartate in the cytosol. ATP:L-aspartate 4-phosphotransferase (EC 2.7.2.4), encoded by NC_009089_1_1360 or NC_009089_1_2132.
- Phosphate + NADP + L-Aspartate4-semialdehyde ⇌ H+ + NADPH + 4-Phospho-L-aspartate in the cytosol. L-Aspartate-4-semialdehyde:NADP+ oxidoreductase (phosphorylating) (EC 1.2.1.11), encoded by NC_009089_1_3345.
- Pyruvate + L-Aspartate4-semialdehyde → H2O + H+ + (2S,4S)-4-Hydroxy-2,3,4,5-tetrahydrodipicolinate in the cytosol. L-Aspartate-4-semialdehyde hydro-lyase (adding pyruvate and cyclizing) (EC 4.3.3.7), encoded by NC_009089_1_3344 or NC_009089_1_3346 or NC_009089_1_3762.
- H+ + NADH + (2S,4S)-4-Hydroxy-2,3,4,5-tetrahydrodipicolinate → H2O + NAD + tetrahydrodipicolinate in the cytosol. 2,3,4,5-Tetrahydrodipicolinate:NAD+ oxidoreductase (EC 1.17.1.8), encoded by NC_009089_1_3347 or NC_009089_1_3350.
- H+ + NADPH + (2S,4S)-4-Hydroxy-2,3,4,5-tetrahydrodipicolinate → H2O + NADP + tetrahydrodipicolinate in the cytosol. 2,3,4,5-Tetrahydrodipicolinate:NADP+ oxidoreductase (EC 1.17.1.8), encoded by NC_009089_1_3347 or NC_009089_1_3350.

Genes: NC_009089_1_2131, NC_009089_1_1360, NC_009089_1_2132, NC_009089_1_3345, NC_009089_1_3344, NC_009089_1_3346, NC_009089_1_3762, NC_009089_1_3347, NC_009089_1_3350

Subsystem: L-lysine biosynthesis III